Path2Models BMID000000140566: Glutathione metabolism
Organism: Bos taurus
29 reactions and 77 genes.
The model assigns no subsystems; reactions are grouped by the KEGG pathway of their KEGG reaction, so a group may be only a fragment of its pathway. Arrows are two-way because the pipeline did not curate directions.

reaction | equation | compartment | EC | gene rule | PMID
MNXR2456_i: D-glucose-6-phosphate:NADP+ 1-oxidoreductase | H(+) + 6-O-phosphono-D-glucono-1,5-lactone + NADPH <=> NADP(+) + beta-D-glucose 6-phosphate(2-) | intracellular | 1.1.1.49 | G6PD or 541220 or MetaCyc_281179_MONOMER | -
MNXR2793_i: 6-phospho-D-gluconate:NADP+ 2-oxidoreductase (decarboxylating) | CO(2) + D-ribulose 5-phosphate(2-) + NADPH <=> 6-phosphonatooxy-D-gluconate + NADP(+) | intracellular | 1.1.1.-, 1.1.1.44 | PGD or MetaCyc_ENSBTAG00000013527_MONOMER | -
MNXR31729_i: Isocitrate:NADP+ oxidoreductase (decarboxylating) | CO(2) + 2-oxoglutarate + NADPH <=> NADP(+) + isocitrate(3-) | intracellular | 1.1.1.42 | IDH1 or IDH2 or IDH3A or IDH3B or IDH3G | -
MNXR2826_i: glutathione:NADP+ oxidoreductase | H(+) + glutathione disulfide(2-) + NADPH <=> NADP(+) + 2 glutathione | intracellular | 1.6.4.2, 1.8.1.7 | GSR or MetaCyc_282388_MONOMER | -
MNXR2828_i: glutathione:hydrogen-peroxide oxidoreductase | hydrogen peroxide + 2 glutathione <=> glutathione disulfide(2-) + 2 H2O | intracellular | 1.11.1.9 | GPX1 or GPX3 or GPX8 or GPX6 or GPX7 or GPX5 or GPX2 or MetaCyc_525988_MONOMER or MetaCyc_281209_MONOMER or MetaCyc_286809_MONOMER or MetaCyc_281210_MONOMER | -
MNXR59453_i: glutathione:lipid-hydroperoxide oxidoreductase | lipid + glutathione disulfide(2-) + 2 H2O <=> alkyl hydroperoxide + 2 glutathione | intracellular | 1.11.1.12 | GPX4 or MetaCyc_286809_MONOMER | -
MNXR60754_i: trypanothione:hydroperoxide oxidoreductase | H2O + trypanothione disulfide(1+) + a primary alcohol <=> trypanothione(1+) + alkyl hydroperoxide | intracellular | 1.11.1.15 | RRM1 or RRM2 or RRM2B | -
MNXR18054_i: 2'-deoxyribonucleoside-diphosphate:trypanothione-disulfide 2'-oxidoreductase | H2O + 2'-deoxyribonucleoside diphosphate + trypanothione disulfide(1+) <=> trypanothione(1+) + ribonucleoside diphosphate | intracellular | 1.17.4.1 | RRM1 or RRM2 or RRM2B | -
MNXR15452_i: trypanathione:NADP+ oxidoreductase | H(+) + trypanothione disulfide(1+) + NADPH <=> trypanothione(1+) + NADP(+) | intracellular | 1.8.1.12 | RRM1 or RRM2 or RRM2B | -
MNXR18053_i: 2'-deoxyribonucleoside-diphosphate:tryparedoxin-disulfide 2'-oxidoreductase | H2O + 2'-deoxyribonucleoside diphosphate + Tryparedoxin disulfide <=> ribonucleoside diphosphate + Tryparedoxin | intracellular | 1.17.4.1 | RRM1 or RRM2 or RRM2B | -
MNXR7381_i: glutathione:protein-disulfide oxidoreductase | [protein]-disulfide + 2 glutathione <=> [protein]-dithiol + glutathione disulfide(2-) | intracellular | 1.8.4.2 | TXNDC12 or MetaCyc_506991_MONOMER | -
MNXR51592_i: glutathione:insulin oxidoreductase | 2 glutathione + Insulin <=> Reduced insulin + glutathione disulfide(2-) | intracellular | 1.8.4.2 | TXNDC12 | -
MNXR2825_i: glutathione:dehydroascorbate oxidoreductase | ascorbate + glutathione disulfide(2-) <=> L-dehydroascorbate + 2 glutathione | intracellular | 1.8.5.1 | - | -
MNXR2832_i: gamma-L-glutamyl-L-cysteine:glycine ligase (ADP-forming) | H(+) + glutathione + ADP + phosphate <=> glycine + ATP + L-gamma-glutamyl-L-cysteinate(1-) | intracellular | 6.3.2.3 | GSS or MetaCyc_525059_MONOMER | -
MNXR32879_i: L-glutamate:L-cysteine gamma-ligase (ADP-forming) | H(+) + L-gamma-glutamyl-L-cysteinate(1-) + ADP + phosphate <=> ATP + L-cysteine zwitterion + L-glutamate | intracellular | 6.3.2.2 | GCLC or GCLM or MetaCyc_505358_MONOMER or MetaCyc_512468_MONOMER or MetaCyc_525659_MONOMER | -
MNXR718_i: L-cysteinylglycine dipeptidase | H2O + L-cysteinylglycine <=> glycine + L-cysteine zwitterion | intracellular | 3.4.11.1, 3.4.11.2, 3.4.11.23, 3.4.13.-, 3.4.13.18, 3.4.13.3 | ANPEP or LAP3 or MetaCyc_404191_MONOMER | -
MNXR15135_i: (5-L-Glutamyl)-L-amino-acid 5-glutamyltransferase (cyclizing) | L-cysteine zwitterion + 5-oxo-L-prolinate <=> L-gamma-glutamyl-L-cysteinate(1-) | intracellular | 2.3.2.4 | GGCT | -
MNXR15854_i: R04951 | H2O + R-S-Cysteinylglycine <=> S-alkyl-L-cysteine + glycine | intracellular | 3.4.11.1, 3.4.11.2, 3.4.11.23, 3.4.13.- | ANPEP or LAP3 | -
MNXR7829_i: Acetyl-CoA:S-substituted L-cysteine N-acetyltransferase | H(+) + CoA + an S-substituted N-acetyl-L-cysteine <=> S-alkyl-L-cysteine + acetyl-CoA(4-) | intracellular | 2.3.1.80 | - | -
MNXR48635_i: (5-Glutamyl)-peptide:amino-acid 5-glutamyltransferase | H2O + R-S-Glutathione <=> H(+) + R-S-Cysteinylglycine + L-glutamate | intracellular | 2.3.2.2 | GGT6 or GGT1 or GGT7 or GGT5 | -
MNXR31648_i: glutathione gamma-glutamylaminopeptidase | H2O + glutathione <=> L-cysteinylglycine + L-glutamate | intracellular | 2.3.2.2, 3.4.11.4, 3.4.19.13 | GGT6 or GGT1 or GGT7 or GGT5 | -
MNXR54737_i: glutathione:L-amino-acid 5-glutamyltransferase | H(+) + an L-amino acid + glutathione <=> 5-L-glutamyl amino acid + L-cysteinylglycine | intracellular | 2.3.2.2 | GGT6 or GGT1 or GGT7 or GGT5 or MetaCyc_615929_MONOMER | -
MNXR54280_i: (5-L-Glutamyl)-L-amino-acid 5-glutamyltransferase (cyclizing) | H(+) + an L-amino acid + 5-oxo-L-prolinate <=> 5-L-glutamyl amino acid | intracellular | 2.3.2.4 | GGCT | -
MNXR33124_i: 5-oxo-L-proline amidohydrolase (ATP-hydrolysing) | 2 H2O + ATP + 5-oxo-L-prolinate <=> H(+) + ADP + L-glutamate + phosphate | intracellular | 3.5.2.9 | OPLAH or MetaCyc_408006_MONOMER | -
MNXR51629_i: RX:glutathione R-transferase | hexyl group + R-S-Glutathione <=> glutathione + RX | intracellular | 2.5.1.18 | GSTA2 or LOC281806 or LOC327709 or MGST1 or GSTO1 or MGST3 or GSTT2 or GSTT1 or GSTA5 or GSTP1 or GSTA4 or GSTK1 or GSTO2 or GSTM3 or LOC615514 or GSTM2 or MGST2 or GSTA3 or GSTA1 or LOC783879 or LOC785216 or 789355 | -
MNXR4895_i: S-adenosylmethioninamine:spermidine 3-aminopropyltransferase | H(+) + 5'-S-methyl-5'-thioadenosine + spermine(4+) <=> spermidine(3+) + S-adenosylmethioninaminium | intracellular | 2.5.1.16, 2.5.1.22 | SMS or SRM or MetaCyc_615950_MONOMER | -
MNXR4892_i: S-adenosylmethioninamine:putrescine 3-aminopropyltransferase | H(+) + spermidine(3+) + 5'-S-methyl-5'-thioadenosine <=> putrescine + S-adenosylmethioninaminium | intracellular | 2.5.1.16 | SRM or MetaCyc_505916_MONOMER | -
MNXR60752_i: S-adenosylmethioninamine:cadaverine 3-aminopropyltransferase | H(+) + 5'-S-methyl-5'-thioadenosine + aminopropylcadaverine <=> S-adenosylmethioninaminium + cadaverine | intracellular | 2.5.1.16 | SRM | -
MNXR3986_i: L-ornithine carboxy-lyase (putrescine-forming) | H(+) + L-ornithinium(1+) <=> putrescine + CO(2) | intracellular | 4.1.1.17 | ODC1 or 532108 or MetaCyc_506973_MONOMER or MetaCyc_281365_MONOMER | -

Genes: PGD, MetaCyc_ENSBTAG00000013527_MONOMER, G6PD, 541220, MetaCyc_281179_MONOMER, SRM, MetaCyc_505916_MONOMER, SMS, MetaCyc_615950_MONOMER, ODC1, 532108, MetaCyc_506973_MONOMER, MetaCyc_281365_MONOMER, ANPEP, LAP3, GGT6, GGT1, GGT7, GGT5, GPX1, GPX3, GPX8, GPX6, GPX7, GPX5, GPX2, MetaCyc_525988_MONOMER, MetaCyc_281209_MONOMER, MetaCyc_286809_MONOMER, MetaCyc_281210_MONOMER, GPX4, TXNDC12, MetaCyc_506991_MONOMER, IDH1, IDH2, IDH3A, IDH3B, IDH3G, GSS, MetaCyc_525059_MONOMER, GCLC, GCLM, MetaCyc_505358_MONOMER, MetaCyc_512468_MONOMER, MetaCyc_525659_MONOMER, MetaCyc_404191_MONOMER, OPLAH, MetaCyc_408006_MONOMER, GGCT, MetaCyc_615929_MONOMER, GSTA2, LOC281806, LOC327709, MGST1, GSTO1, MGST3, GSTT2, GSTT1, GSTA5, GSTP1, GSTA4, GSTK1, GSTO2, GSTM3, LOC615514, GSTM2, MGST2, GSTA3, GSTA1, LOC783879, LOC785216, 789355, GSR, MetaCyc_282388_MONOMER, RRM1, RRM2, RRM2B